Glycolysis / Gluconeogenesis in an organism or community that the file does not name
Subsystem of GCF_000016525.1-checkpoint (canc1993/cheshire-gapfilling), a genome-scale metabolic model of an organism or community that the file does not name. It holds 15 reactions and 12 genes.
The model file names no subsystems; reactions are grouped by the subsystem or pathway that their identifiers have in BiGG, VMH, KEGG or MetaCyc, so a group may be only a fragment of its pathway.

reaction | equation | compartment | EC | gene rule | PMID
Enolase | D-Glycerate 2-phosphate ⇌ H2O + Phosphoenolpyruvate | cytosol | 4.2.1.11 | WP_019262796.1 | -
Fructose-bisphosphate aldolase | D-Fructose 1,6-bisphosphate ⇌ Dihydroxyacetone phosphate + Glyceraldehyde 3-phosphate | cytosol | 4.1.2.13 | WP_004033933.1 | -
Triose-phosphate isomerase | Dihydroxyacetone phosphate ⇌ Glyceraldehyde 3-phosphate | cytosol | 5.3.1.1 | WP_011954172.1 | -
Glyceraldehyde-3-phosphate dehydrogenase | Glyceraldehyde 3-phosphate + NAD+ + Phosphate ⇌ 3-Phospho-D-glyceroyl phosphate + H+ + NADH | cytosol | 1.2.1.59 | WP_004032973.1 | -
Phosphoglycerate kinase | 3-Phospho-D-glycerate + ATP ⇌ 3-Phospho-D-glyceroyl phosphate + ADP | cytosol | 2.7.2.3 | WP_011954171.1 | -
Hexokinase (D-glucose:ATP) | ATP + D-Glucose → ADP + D-Glucose 6-phosphate + H+ | cytosol | 2.7.1.2 | - | -
Glucose-6-phosphate isomerase | D-Glucose 6-phosphate ⇌ D-Fructose 6-phosphate | cytosol | 5.3.1.9 | - | -
Pyruvate dehydrogenase | CoA + NAD+ + Pyruvate → Acetyl-CoA + CO2 + NADH | cytosol | 2.3.1.12 | WP_011954015.1 | -
Phosphoglycerate mutase | D-Glycerate 2-phosphate ⇌ 3-Phospho-D-glycerate | cytosol | 5.4.2.12 | G_WP_004032416_1 or WP_011953717.1 | -
Pyruvate-ferredoxin oxidoreductase | CoA + Pyruvate + 2 Oxidized ferredoxin → Acetyl-CoA + CO2 + H+ + 2 Reduced ferredoxin | cytosol | 1.2.7.1, 1.2.7.11 | WP_004036607.1 | -
Phosphoenolpyruvate synthase | ATP + H2O + Pyruvate → AMP + 2 H+ + Phosphoenolpyruvate + Phosphate | cytosol | 2.7.9.2 | WP_011954215.1 | -
Fructose-bisphosphatase | D-Fructose 1,6-bisphosphate + H2O → D-Fructose 6-phosphate + Phosphate | cytosol | 3.1.3.11 | - | -
Glycogen phosphorylase | Glycogen + Phosphate → D-Glucose 1-phosphate | cytosol | - | - | -
Glucose-1-phosphate adenylyltransferase | ATP + D-Glucose 1-phosphate + H+ → ADPglucose + Diphosphate | cytosol | 2.7.7.27 | WP_011954627.1 | -
Glycogen synthase (ADPGlc) | ADPglucose → ADP + Glycogen + H+ | cytosol | 2.4.1.21 | WP_011954114.1 | -